One subsystem of Lahtvee2016 - Automatically generated model for S. cerevisiae - osmo600_2 (BioModels MODEL1511100016), a genome-scale metabolic model of Saccharomyces cerevisiae: 5 reactions.

reaction | equation | compartment | EC | gene rule | PMID
Aldose | NADPH + D-xylose => NADP(+) + xylitol | cytosol | - | - | -
glutathione oxidoreductase | oxidized glutathione + NADPH => 2 reduced glutathione + NADP(+) | cytosol | - | - | -
Model specific reaction, hydrolysis of acyl-CoA | H2O + acyl CoAs => coenzyme A + acyl acids | cytosol | - | - | -
Model-specific reaction, used to group lipid formation for biomass production (carbon limited) | 1.5e-05 zymosterol + 0.000125 ergosta-5,7,22,24(28)-tetraen-3beta-ol + 0.005603 ergosterol + 9.6e-05 episterol + 0.000114 fecosterol + 5.6e-05 4,4-dimethylzymosterol + 3.2e-05 lanosterol + 0.002884 phosphatidylcholines + 0.001531 1-phosphatidyl-1D-myo-inositols + 0.000812 ergosterol-ester + 0.000781 triglycerides + 0.000697 phosphatidylethanolamines + 0.000373 phosphatidylserine + 0.000206 acyl acids + 6.6e-05 inositol-mannose-P-inositol-P-D-ceramide + 0.000351 inositol-mannose-P-inositol-P-P-ceramide => lipids | cytosol | - | - | -
Biomass production, carbon limited | 0.003587 dAMP + 0.002432 dGMP + 0.051 AMP + 0.051 GMP + 0.003587 dTMP + 59.276 ATP + 0.028 L-tryptophan + 0.023371 alpha,alpha-trehalose + 0.32518 glycine + 0.35734 L-alanine + 0.04288 L-cysteine + 0.25371 L-serine + 0.17152 L-aspartate + 0.17152 L-asparagine + 0.19653 L-threonine + 0.268 L-glutamine + 0.25728 L-valine + 0.050027 L-methionine + 0.12864 L-proline + 0.268 L-glutamate + 0.17152 L-isoleucine + 0.25014 L-leucine + 0.23942 L-lysine + 0.13579 L-arginine + 0.075041 L-histidine + 0.11435 L-phenylalanine + 0.096481 L-tyrosine + 0.067 UMP + 0.002432 dCMP + 0.05 CMP + 0.02 sulfate + 1.1358 1,3-beta-D-glucan + 0.51852 glycogen + 0.82099 mannan + lipids => 59.276 ADP + 59.305 phosphate + biomass | cytosol | - | - | -

Subsystem: Other